Thiamine metabolism in Streptococcus vestibularis F0396
Subsystem of AGORA2 Streptococcus vestibularis F0396, a genome-scale metabolic model of Streptococcus vestibularis F0396, version 2.01. It holds 5 reactions and 5 genes.

1. tRNA uracil 4-sulfurtransferase
   Adenylyl-[ThiS protein] + S-sulfanylcysteine-[IscS protein] + NADPH ⇌ AMP + HS-[IscS protein] + NADP+ + Thiocarboxy-[ThiS protein]  (cytosol)
   Genes: 904306.3.1868_21.peg

2. thiazole phosphate synthesis
   ATP + L-cysteine + 1-deoxy-D-xylulose 5-phosphate + L-tyrosine → 4-Hydroxy-benzyl alcohol + 4-Methyl-5-(2-phosphoethyl)-thiazole + L-alanine + AMP + CO2 + H2O + H+ + Diphosphate  (cytosol)
   Genes: unknown genes and g.3655.peg.223 and unknown gene

3. Thiamin Pyrophosphokinase (Ec 2.7.6.2)
   ATP + Thiamin → AMP + H+ + Thiamine diphosphate  (cytosol)
   Genes: g.3655.peg.1587

4. thiaminase, EC 3.5.99.2
   H2O + Thiamin → 4-Amino-5-hydroxymethyl-2-methylpyrimidine + 4-Methyl-5-(2-hydroxyethyl)-thiazole + H+  (cytosol)
   Genes: g.3655.peg.860

5. thiamine-phosphate kinase, EC 2.7.4.16
   ATP + Thiamin monophosphate → ADP + Thiamine diphosphate  (cytosol)
   Genes: g.3655.peg.123

Genes: 904306.3.1868_21.peg, g.3655.peg.223, g.3655.peg.1587, g.3655.peg.860, g.3655.peg.123